One subsystem of AGORA2 Streptococcus pneumoniae CGSP14, a genome-scale metabolic model of Streptococcus pneumoniae CGSP14, version 2.01: 123 reactions and 15 genes.

1. 14-methyl-hexa-decanoyl-ACP[acyl-carrier-protein] transferase, EC 2.3.1.180
   14-methyl-hexa-decanoyl-ACP + CoA <=> acyl carrier protein + fa12coa,Anteiso-C17:0 CoA Anteisoheptadecanoyl-CoA  (cytosol)
   Genes: SPCG_RS02175

2. 2-methylbutanoyl-CoA[acyl-carrier-protein] transferase, EC 2.3.1.180
   2-methylbutanoyl-CoA(4-) + acyl carrier protein <=> 2-methylbutanoyl-ACP,2-methylbutyryl-ACP + CoA  (cytosol)
   Genes: SPCG_RS02175

3. 12-methyl-tetra-decanoyl-ACP[acyl-carrier-protein] transferase, EC 2.3.1.180
   12-methyl-tetra-decanoyl-ACP + CoA <=> acyl carrier protein + fa4coa,Anteiso-C15:0 CoA Anteisopentadecanoyl-CoA  (cytosol)
   Genes: SPCG_RS02175

4. 2-methylpropionyl-CoA[acyl-carrier-protein] transferase, EC 2.3.1.180
   acyl carrier protein + isobutyryl-CoA(4-) <=> 2-methylpropionyl-ACP,isobutyryl-ACP + CoA  (cytosol)
   Genes: SPCG_RS02175

5. 14-methyl-pentadecanoyl-ACP[acyl-carrier-protein] transferase, EC 2.3.1.180
   14-methyl-pentadecanoyl-ACP + CoA <=> acyl carrier protein + fa6coa,Iso-C16:0 CoA Isohexadecanoyl-CoA  (cytosol)
   Genes: SPCG_RS02175

6. 15-methyl-hexa-decanoyl-ACP[acyl-carrier-protein] transferase, EC 2.3.1.180
   15-methyl-hexa-decanoyl-ACP + CoA <=> acyl carrier protein + fa11coa, Iso-C17:0 CoA Isoheptadecanoyl-CoA  (cytosol)
   Genes: SPCG_RS02175

7. 13-methyl-tetra-decanoyl-ACP[acyl-carrier-protein] transferase, EC 2.3.1.180
   13-methyl-tetra-decanoyl-ACP + CoA <=> acyl carrier protein + fa3coa,Iso-C15:0 CoA Isopentadecanoyl-CoA  (cytosol)
   Genes: SPCG_RS02175

8. 12-methyl-tridecanoyl-ACP[acyl-carrier-protein] transferase, EC 2.3.1.180
   12-methyl-tridecanoyl-ACP + CoA <=> acyl carrier protein + fa1coa,Iso-C14:0 CoA Isotetradecanoyl-CoA  (cytosol)
   Genes: SPCG_RS02175

9. 3-methylbutanoyl-CoA[acyl-carrier-protein] transferase, EC 2.3.1.180
   acyl carrier protein + Isovaleryl-CoA <=> 3-methylbutanoyl-ACP,isovaleryl-ACP + CoA  (cytosol)
   Genes: SPCG_RS02175

10. hexadecanoyl-ACP[acyl-carrier-protein] transferase, EC 2.3.1.180
   CoA + Palmitoyl-ACP (n-C16:0ACP) <=> acyl carrier protein + Palmitoyl-CoA (n-C16:0CoA)  (cytosol)
   Genes: SPCG_RS02175

11. stearyl-ACP[acyl-carrier-protein] transferase, EC 2.3.1.180
   CoA + Octadecanoyl-ACP (n-C18:0ACP) <=> acyl carrier protein + Stearoyl-CoA (n-C18:0CoA)  (cytosol)
   Genes: SPCG_RS02175

12. tetradecanoyl-ACP[acyl-carrier-protein] transferase, EC 2.3.1.180
   CoA + Myristoyl-ACP (n-C14:0ACP) <=> acyl carrier protein + Tetradecanoyl-CoA (n-C14:0CoA)  (cytosol)
   Genes: SPCG_RS02175

13. myristoyl-1-acylglycerol-3-phosphate O-acyltransferase, EC 2.3.1.51
   1-tetradecanoyl-sn-glycerol 3-phosphate + Tetradecanoyl-CoA (n-C14:0CoA) => CoA + 1,2-ditetradecanoyl-sn-glycerol 3-phosphate  (cytosol)
   Genes: SPCG_RS08265

14. CDP-diacylglycerol synthetase (n-C14:0), EC 2.7.7.41
   CTP + H+ + 1,2-ditetradecanoyl-sn-glycerol 3-phosphate => CDP-1,2-ditetradecanoylglycerol + Diphosphate  (cytosol)
   Genes: SPCG_RS01425

15. Phosphatidylglycerol synthase (n-C14:0), EC 2.7.8.5
   CDP-1,2-ditetradecanoylglycerol + Glycerol 3-phosphate => CMP + H+ + Phosphatidylglycerophosphate (ditetradecanoyl, n-C14:0)  (cytosol)
   Genes: SPCG_RS11570

16. phosphatidylglycerol phosphate phosphatase (n-C14:0), EC 3.1.3.27
   H2O + Phosphatidylglycerophosphate (ditetradecanoyl, n-C14:0) => Phosphatidylglycerol (ditetradecanoyl, n-C14:0) + phosphate  (cytosol)
   Genes: SPCG_RS09915

17. myristoyl-cardiolipin synthase, EC 2.7.8.-
   2 Phosphatidylglycerol (ditetradecanoyl, n-C14:0) <=> cardiolipin (tetratetradecanoyl, n-C14:0) + Glycerol  (cytosol)
   Genes: SPCG_RS01115

18. palmitoyl-cardiolipin synthase, EC 2.7.8.-
   2 Phosphatidylglycerol (dihexadecanoyl, n-C16:0) <=> cardiolipin (tetrahexadecanoyl, n-C16:0) + Glycerol  (cytosol)
   Genes: SPCG_RS01115

19. stearoyl-cardiolipin synthase, EC 2.7.8.-
   2 Phosphatidylglycerol (dioctadecanoyl, n-C18:0) <=> cardiolipin (tetraoctadecanoyl, n-C18:0) + Glycerol  (cytosol)
   Genes: SPCG_RS01115

20. anteisopentadecanoyl-cardiolipin synthase, EC 2.7.8.-
   2 Phosphatidylglycerol (12-methyl-tetradecanoyl, anteiso-C15) <=> cardiolipin (12-methyl-tetradecanoyl, anteiso-C15) + Glycerol  (cytosol)
   Genes: SPCG_RS01115

21. anteisoheptadecanoyl-cardiolipin synthase, EC 2.7.8.-
   2 Phosphatidylglycerol (14-methyl-hexadecanoyl, anteiso-C17) <=> cardiolipin (14-methyl-hexadecanoyl, anteiso-C17) + Glycerol  (cytosol)
   Genes: SPCG_RS01115

22. isotetradecanoyl-cardiolipin synthase, EC 2.7.8.-
   2 Phosphatidylglycerol (12-methyltridecanoyl, iso-C14) <=> cardiolipin (12-methyl-tridecanoyl, iso-C14) + Glycerol  (cytosol)
   Genes: SPCG_RS01115

23. isopentadecanoyl-cardiolipin synthase, EC 2.7.8.-
   2 Phosphatidylglycerol (13-methyltetradecanoyl, iso-C15) <=> cardiolipin (13-methyl-tetradecanoyl, iso-C15) + Glycerol  (cytosol)
   Genes: SPCG_RS01115

24. isohexadecanoyl-cardiolipin synthase, EC 2.7.8.-
   2 Phosphatidylglycerol (14-methylpentadecanoyl, iso-C16) <=> cardiolipin (14-methyl-pentadecanoyl, iso-C16) + Glycerol  (cytosol)
   Genes: SPCG_RS01115

25. isoheptadecanoyl-cardiolipin synthase, EC 2.7.8.-
   2 Phosphatidylglycerol (15-methyl-hexadecanoyl, iso-C17) <=> cardiolipin (15-methyl-hexadecanoyl, iso-C17) + Glycerol  (cytosol)
   Genes: SPCG_RS01115

26. Glycerol dehydrogenase, EC 1.1.1.6
   Glycerol + NAD+ => glycerone + H+ + NADH  (cytosol)
   Genes: SPCG_RS01385

27. Glycerol Kinase, EC 2.7.1.30
   ATP + Glycerol => ADP + Glycerol 3-phosphate + H+  (cytosol)
   Genes: SPCG_RS11385

28. glycerol-3-phosphate acyltransferase (C12:0), EC 2.3.1.15
   Dodecanoyl-ACP (n-C12:0ACP) + Glycerol 3-phosphate => 1-acyl-sn-glycerol 3-phosphate(2-) + acyl carrier protein  (cytosol)
   Genes: SPCG_RS04125 and SPCG_RS00240

29. 1-tetradecanoyl-sn-glycerol 3-phosphate O-acyltransferase (n-C12:0), EC 2.3.1.51
   1-acyl-sn-glycerol 3-phosphate(2-) + Dodecanoyl-ACP (n-C12:0ACP) => acyl carrier protein + 1,2-didodecanoyl-sn-glycerol 3-phosphate  (cytosol)
   Genes: SPCG_RS08265

30. CDP-diacylglycerol synthetase (n-C12:0), EC 2.7.7.41
   CTP + H+ + 1,2-didodecanoyl-sn-glycerol 3-phosphate => CDP-1,2-didodecanoylglycerol + Diphosphate  (cytosol)
   Genes: SPCG_RS01425

31. Phosphatidylglycerol synthase (n-C12:0), EC 2.7.8.5
   CDP-1,2-didodecanoylglycerol + Glycerol 3-phosphate => CMP + H+ + Phosphatidylglycerophosphate (didodecanoyl, n-C12:0)  (cytosol)
   Genes: SPCG_RS11570

32. phosphatidylglycerol phosphate phosphatase (n-C14:0), EC 3.1.3.27
   H2O + Phosphatidylglycerophosphate (didodecanoyl, n-C12:0) => Phosphatidylglycerol (didodecanoyl, n-C12:0) + phosphate  (cytosol)
   Genes: SPCG_RS09915

33. glycerol-3-phosphate acyltransferase (C14:0), EC 2.3.1.15
   Glycerol 3-phosphate + Myristoyl-ACP (n-C14:0ACP) => 1-tetradecanoyl-sn-glycerol 3-phosphate + acyl carrier protein  (cytosol)
   Genes: SPCG_RS04125 and SPCG_RS00240

34. 1-tetradecanoyl-sn-glycerol 3-phosphate O-acyltransferase (n-C14:0), EC 2.3.1.51
   1-tetradecanoyl-sn-glycerol 3-phosphate + Myristoyl-ACP (n-C14:0ACP) => acyl carrier protein + 1,2-ditetradecanoyl-sn-glycerol 3-phosphate  (cytosol)
   Genes: SPCG_RS08265

35. glycerol-3-phosphate acyltransferase (C14:1), EC 2.3.1.15
   Glycerol 3-phosphate + cis-tetradec-7-enoyl-[acyl-carrier protein] (n-C14:1) => 1-tetradec-7-enoyl-sn-glycerol 3-phosphate + acyl carrier protein  (cytosol)
   Genes: SPCG_RS04125 and SPCG_RS00240

36. 1-tetradec-7-enoyl-sn-glycerol 3-phosphate O-acyltransferase (n-C14:1), EC 2.3.1.51
   1-tetradec-7-enoyl-sn-glycerol 3-phosphate + cis-tetradec-7-enoyl-[acyl-carrier protein] (n-C14:1) => acyl carrier protein + 1,2-ditetradec-7-enoyl-sn-glycerol 3-phosphate  (cytosol)
   Genes: SPCG_RS08265

37. CDP-diacylglycerol synthetase (n-C14:1), EC 2.7.7.41
   CTP + H+ + 1,2-ditetradec-7-enoyl-sn-glycerol 3-phosphate => CDP-1,2-ditetradec-7-enoylglycerol + Diphosphate  (cytosol)
   Genes: SPCG_RS01425

38. Phosphatidylglycerol synthase (n-C14:1), EC 2.7.8.5
   CDP-1,2-ditetradec-7-enoylglycerol + Glycerol 3-phosphate => CMP + H+ + Phosphatidylglycerophosphate (ditetradec-7-enoyl, n-C14:1)  (cytosol)
   Genes: SPCG_RS11570

39. phosphatidylglycerol phosphate phosphatase (n-C14:1), EC 3.1.3.27
   H2O + Phosphatidylglycerophosphate (ditetradec-7-enoyl, n-C14:1) => Phosphatidylglycerol (ditetradec-7-enoyl, n-C14:1) + phosphate  (cytosol)
   Genes: SPCG_RS09915

40. glycerol-3-phosphate acyltransferase (C16:0), EC 2.3.1.15
   Glycerol 3-phosphate + Palmitoyl-ACP (n-C16:0ACP) => 1-hexadecanoyl-sn-glycerol 3-phosphate + acyl carrier protein  (cytosol)
   Genes: SPCG_RS00240 and SPCG_RS04125

41. palmitoyl-1-acylglycerol-3-phosphate O-acyltransferase, EC 2.3.1.51
   1-hexadecanoyl-sn-glycerol 3-phosphate + Palmitoyl-CoA (n-C16:0CoA) => CoA + 1,2-dihexadecanoyl-sn-glycerol 3-phosphate  (cytosol)
   Genes: SPCG_RS08265

42. CDP-diacylglycerol synthetase (n-C16:0), EC 2.7.7.41
   CTP + H+ + 1,2-dihexadecanoyl-sn-glycerol 3-phosphate => CDP-1,2-dihexadecanoylglycerol + Diphosphate  (cytosol)
   Genes: SPCG_RS01425

43. Phosphatidylglycerol synthase (n-C16:0), EC 2.7.8.5
   CDP-1,2-dihexadecanoylglycerol + Glycerol 3-phosphate => CMP + H+ + Phosphatidylglycerophosphate (dihexadecanoyl, n-C16:0)  (cytosol)
   Genes: SPCG_RS11570

44. phosphatidylglycerol phosphate phosphatase (n-C16:0), EC 3.1.3.27
   H2O + Phosphatidylglycerophosphate (dihexadecanoyl, n-C16:0) => Phosphatidylglycerol (dihexadecanoyl, n-C16:0) + phosphate  (cytosol)
   Genes: SPCG_RS09915

45. 1-hexadecanoyl-sn-glycerol 3-phosphate O-acyltransferase (n-C16:0), EC 2.3.1.51
   1-hexadecanoyl-sn-glycerol 3-phosphate + Palmitoyl-ACP (n-C16:0ACP) => acyl carrier protein + 1,2-dihexadecanoyl-sn-glycerol 3-phosphate  (cytosol)
   Genes: SPCG_RS08265

46. glycerol-3-phosphate acyltransferase (C16:1), EC 2.3.1.15
   Glycerol 3-phosphate + cis-hexadec-9-enoyl-[acyl-carrier protein] (n-C16:1) => 1-hexadec-9-enoyl-sn-glycerol 3-phosphate + acyl carrier protein  (cytosol)
   Genes: SPCG_RS04125 and SPCG_RS00240

47. 1-hexadec-7-enoyl-sn-glycerol 3-phosphate O-acyltransferase (n-C16:1), EC 2.3.1.51
   1-hexadec-9-enoyl-sn-glycerol 3-phosphate + cis-hexadec-9-enoyl-[acyl-carrier protein] (n-C16:1) => acyl carrier protein + 1,2-dihexadec-9-enoyl-sn-glycerol 3-phosphate  (cytosol)
   Genes: SPCG_RS08265

48. CDP-diacylglycerol synthetase (n-C16:1), EC 2.7.7.41
   CTP + H+ + 1,2-dihexadec-9-enoyl-sn-glycerol 3-phosphate => CDP-1,2-dihexadec-9-enoylglycerol + Diphosphate  (cytosol)
   Genes: SPCG_RS01425

49. Phosphatidylglycerol synthase (n-C16:1), EC 2.7.8.5
   CDP-1,2-dihexadec-9-enoylglycerol + Glycerol 3-phosphate => CMP + H+ + Phosphatidylglycerophosphate (dihexadec-9-enoyl, n-C16:1)  (cytosol)
   Genes: SPCG_RS11570

50. phosphatidylglycerol phosphate phosphatase (n-C16:1), EC 3.1.3.27
   H2O + Phosphatidylglycerophosphate (dihexadec-9-enoyl, n-C16:1) => Phosphatidylglycerol (dihexadec-9-enoyl, n-C16:1) + phosphate  (cytosol)
   Genes: SPCG_RS09915

51. glycerol-3-phosphate acyltransferase (C18:0), EC 2.3.1.15
   Glycerol 3-phosphate + Octadecanoyl-ACP (n-C18:0ACP) => 1-octadecanoyl-sn-glycerol 3-phosphate + acyl carrier protein  (cytosol)
   Genes: SPCG_RS04125 and SPCG_RS00240

52. stearoyl-1-acylglycerol-3-phosphate O-acyltransferase, EC 2.3.1.51
   1-octadecanoyl-sn-glycerol 3-phosphate + Stearoyl-CoA (n-C18:0CoA) => CoA + 1,2-dioctadecanoyl-sn-glycerol 3-phosphate  (cytosol)
   Genes: SPCG_RS08265

53. CDP-diacylglycerol synthetase (n-C18:0), EC 2.7.7.41
   CTP + H+ + 1,2-dioctadecanoyl-sn-glycerol 3-phosphate => CDP-1,2-dioctadecanoylglycerol + Diphosphate  (cytosol)
   Genes: SPCG_RS01425

54. Phosphatidylglycerol synthase (n-C18:0), EC 2.7.8.5
   CDP-1,2-dioctadecanoylglycerol + Glycerol 3-phosphate => CMP + H+ + Phosphatidylglycerophosphate (dioctadecanoyl, n-C18:0)  (cytosol)
   Genes: SPCG_RS11570

55. phosphatidylglycerol phosphate phosphatase (n-C18:0), EC 3.1.3.27
   H2O + Phosphatidylglycerophosphate (dioctadecanoyl, n-C18:0) => Phosphatidylglycerol (dioctadecanoyl, n-C18:0) + phosphate  (cytosol)
   Genes: SPCG_RS09915

56. Phosphatidylserine syntase (n-C18:0), EC 2.7.8.8
   CDP-1,2-dioctadecanoylglycerol + L-serine => CMP + H+ + phosphatidylserine (dioctadecanoyl, n-C18:0)  (cytosol)

57. Phosphatidylserine decarboxylase (n-C18:0), EC 4.1.1.65
   H+ + phosphatidylserine (dioctadecanoyl, n-C18:0) => CO2 + phosphatidylethanolamine (dioctadecanoyl, n-C18:0)  (cytosol)

58. Phosphatidate phosphatase (n-C18:0), EC 3.1.3.4
   H2O + 1,2-dioctadecanoyl-sn-glycerol 3-phosphate => 1,2-Diacyl-sn-glycerol (dioctadecanoyl, n-C18:0) + phosphate  (cytosol)

59. diacylglycerol kinase (n-C18:0), EC 2.7.1.107
   1,2-Diacyl-sn-glycerol (dioctadecanoyl, n-C18:0) + ATP => ADP + H+ + 1,2-dioctadecanoyl-sn-glycerol 3-phosphate  (cytosol)
   Genes: SPCG_RS04910

60. 1-octadecanoyl-sn-glycerol 3-phosphate O-acyltransferase (n-C18:0), EC 2.3.1.51
   1-octadecanoyl-sn-glycerol 3-phosphate + Octadecanoyl-ACP (n-C18:0ACP) => acyl carrier protein + 1,2-dioctadecanoyl-sn-glycerol 3-phosphate  (cytosol)
   Genes: SPCG_RS08265

61. glycerol-3-phosphate acyltransferase (C18:1), EC 2.3.1.15
   Glycerol 3-phosphate + cis-octadec-11-enoyl-[acyl-carrier protein] (n-C18:1) => 1-octadec-11-enoyl-sn-glycerol 3-phosphate + acyl carrier protein  (cytosol)
   Genes: SPCG_RS00240 and SPCG_RS04125

62. 1-octadec-7-enoyl-sn-glycerol 3-phosphate O-acyltransferase (n-C18:1), EC 2.3.1.51
   1-octadec-11-enoyl-sn-glycerol 3-phosphate + cis-octadec-11-enoyl-[acyl-carrier protein] (n-C18:1) => acyl carrier protein + 1,2-dioctadec-11-enoyl-sn-glycerol 3-phosphate  (cytosol)
   Genes: SPCG_RS08265

63. CDP-diacylglycerol synthetase (n-C18:1), EC 2.7.7.41
   CTP + H+ + 1,2-dioctadec-11-enoyl-sn-glycerol 3-phosphate => CDP-1,2-dioctadec-11-enoylglycerol + Diphosphate  (cytosol)
   Genes: SPCG_RS01425

64. Phosphatidylglycerol synthase (n-C18:1), EC 2.7.8.5
   CDP-1,2-dioctadec-11-enoylglycerol + Glycerol 3-phosphate => CMP + H+ + Phosphatidylglycerophosphate (dioctadec-11-enoyl, n-C18:1)  (cytosol)
   Genes: SPCG_RS11570

65. phosphatidylglycerol phosphate phosphatase (n-C18:1), EC 3.1.3.27
   H2O + Phosphatidylglycerophosphate (dioctadec-11-enoyl, n-C18:1) => Phosphatidylglycerol (dioctadec-11-enoyl, n-C18:1) + phosphate  (cytosol)
   Genes: SPCG_RS09915

66. anteisopentadecanoyl-glycerol-3-phosphate O-acyltransferase, EC 2.3.1.15
   fa4coa,Anteiso-C15:0 CoA Anteisopentadecanoyl-CoA + Glycerol 3-phosphate + H+ => 1-anteisopentadecanoyl-sn-glycerol 3-phosphate (12-methyl-tetradecanoyl, anteiso-C15) + CoA  (cytosol)
   Genes: SPCG_RS04125 and SPCG_RS00240

67. anteisopentadecanoyl-1-acylglycerol-3-phosphate O-acyltransferase, EC 2.3.1.51
   1-anteisopentadecanoyl-sn-glycerol 3-phosphate (12-methyl-tetradecanoyl, anteiso-C15) + fa4coa,Anteiso-C15:0 CoA Anteisopentadecanoyl-CoA => CoA + H+ + 1,2-dianteisopentadecanoyl-sn-glycerol 3-phosphate (12-methyl-tetradecanoyl, anteiso-C15)  (cytosol)
   Genes: SPCG_RS08265

68. anteisopentadecanoyl-phosphatidate cytidylyltransferase, EC 2.7.7.41
   CTP + H+ + 1,2-dianteisopentadecanoyl-sn-glycerol 3-phosphate (12-methyl-tetradecanoyl, anteiso-C15) => CDP-1,2-dianteisopentadecanoylglycerol (12-methyl-tetradecanoyl, anteiso-C15) + Diphosphate  (cytosol)
   Genes: SPCG_RS01425

69. anteisopentadecanoyl-CDPdiacylglycerolsn-glycerol-3-phosphate 3-phosphatidyltransferase, EC 2.7.8.5
   CDP-1,2-dianteisopentadecanoylglycerol (12-methyl-tetradecanoyl, anteiso-C15) + Glycerol 3-phosphate => CMP + H+ + Phosphatidylglycerophosphate (12-methyl-tetradecanoyl, anteiso-C15)  (cytosol)
   Genes: SPCG_RS11570

70. anteisopentadecanoyl-Phosphatidylglycerophosphate phosphohydrolase, EC 3.1.3.27
   H2O + Phosphatidylglycerophosphate (12-methyl-tetradecanoyl, anteiso-C15) => Phosphatidylglycerol (12-methyl-tetradecanoyl, anteiso-C15) + phosphate  (cytosol)
   Genes: SPCG_RS09915

71. anteisoheptadecanoyl-glycerol-3-phosphate O-acyltransferase, EC 2.3.1.15
   fa12coa,Anteiso-C17:0 CoA Anteisoheptadecanoyl-CoA + Glycerol 3-phosphate => 1-anteisoheptadecanoyl-sn-glycerol 3-phosphate (14-methyl-hexadecanoyl, anteiso-C17) + CoA  (cytosol)
   Genes: SPCG_RS04125 and SPCG_RS00240

72. anteisoheptadecanoyl-1-acylglycerol-3-phosphate O-acyltransferase, EC 2.3.1.51
   1-anteisoheptadecanoyl-sn-glycerol 3-phosphate (14-methyl-hexadecanoyl, anteiso-C17) + fa12coa,Anteiso-C17:0 CoA Anteisoheptadecanoyl-CoA => CoA + 1,2-dianteisoheptadecanoyl-sn-glycerol 3-phosphate (14-methyl-hexadecanoyl, anteiso-C17)  (cytosol)
   Genes: SPCG_RS08265

73. anteisoheptadecanoyl-phosphatidate cytidylyltransferase, EC 2.7.7.41
   CTP + H+ + 1,2-dianteisoheptadecanoyl-sn-glycerol 3-phosphate (14-methyl-hexadecanoyl, anteiso-C17) => CDP-1,2-dianteisoheptadecanoylglycerol (14-methyl-hexadecanoyl, anteiso-C17) + Diphosphate  (cytosol)
   Genes: SPCG_RS01425

74. anteisoheptadecanoyl-CDPdiacylglycerolsn-glycerol-3-phosphate 3-phosphatidyltransferase, EC 2.7.8.5
   CDP-1,2-dianteisoheptadecanoylglycerol (14-methyl-hexadecanoyl, anteiso-C17) + Glycerol 3-phosphate => CMP + H+ + Phosphatidylglycerophosphate (14-methyl-hexadecanoyl, anteiso-C17)  (cytosol)
   Genes: SPCG_RS11570

75. anteisoheptadecanoyl-Phosphatidylglycerophosphate phosphohydrolase, EC 3.1.3.27
   H2O + Phosphatidylglycerophosphate (14-methyl-hexadecanoyl, anteiso-C17) => Phosphatidylglycerol (14-methyl-hexadecanoyl, anteiso-C17) + phosphate  (cytosol)
   Genes: SPCG_RS09915

76. anteisoheptadecanoyl-CDPdiacylglycerol-serine O-phosphatidyltransferase, EC 2.7.8.8
   CDP-1,2-dianteisoheptadecanoylglycerol (14-methyl-hexadecanoyl, anteiso-C17) + L-serine => CMP + H+ + Phosphatidylserine (14-methyl-hexadecanoyl, anteiso-C17)  (cytosol)

77. anteisoheptadecanoyl-phosphatidylserine decarboxylase, EC 4.1.1.65
   H+ + Phosphatidylserine (14-methyl-hexadecanoyl, anteiso-C17) => CO2 + Phosphatidylethanolamine (14-methyl-hexadecanoyl, anteiso-C17)  (cytosol)

78. anteisoheptadecanoyl-phosphatidic acid phosphatase, EC 3.1.3.4
   H2O + 1,2-dianteisoheptadecanoyl-sn-glycerol 3-phosphate (14-methyl-hexadecanoyl, anteiso-C17) => 1,2-Dianteisoheptadecanoyl-sn-glycerol + phosphate  (cytosol)

79. anteisoheptadecanoyl-UDP-glucosyltransferase (monoglucosyl)
   1,2-Dianteisoheptadecanoyl-sn-glycerol + UDPglucose <=> H+ + Monoglucosyl-1,2 dianteisoheptadecanoylglycerol + UDP  (cytosol)

80. anteisoheptadecanoyl-UDP-glucosyltransferase (diglucosyl)
   Monoglucosyl-1,2 dianteisoheptadecanoylglycerol + UDPglucose <=> Diglucosyl-1,2 dianteisoheptadecanoylglycerol + H+ + UDP  (cytosol)

81. anteisoheptadecanoyl-Diacylglycerol kinase, EC 2.7.1.107
   1,2-Dianteisoheptadecanoyl-sn-glycerol + ATP => ADP + H+ + 1,2-dianteisoheptadecanoyl-sn-glycerol 3-phosphate (14-methyl-hexadecanoyl, anteiso-C17)  (cytosol)
   Genes: SPCG_RS04910

82. isotetradecanoyl-glycerol-3-phosphate O-acyltransferase, EC 2.3.1.15
   Glycerol 3-phosphate + H+ + fa1coa,Iso-C14:0 CoA Isotetradecanoyl-CoA => 1-isotetradecanoyl-sn-glycerol 3-phosphate (12-methyl-tridecanoyl, iso-C14) + CoA  (cytosol)
   Genes: SPCG_RS00240 and SPCG_RS04125

83. isotetradecanoyl-1-acylglycerol-3-phosphate O-acyltransferase, EC 2.3.1.51
   1-isotetradecanoyl-sn-glycerol 3-phosphate (12-methyl-tridecanoyl, iso-C14) + fa1coa,Iso-C14:0 CoA Isotetradecanoyl-CoA => CoA + H+ + 1,2-diisotetradecanoyl-sn-glycerol 3-phosphate (12-methyl-tridecanoyl, iso-C14)  (cytosol)
   Genes: SPCG_RS08265

84. isotetradecanoyl-phosphatidate cytidylyltransferase, EC 2.7.7.41
   CTP + H+ + 1,2-diisotetradecanoyl-sn-glycerol 3-phosphate (12-methyl-tridecanoyl, iso-C14) => CDP-1,2-diisotetradecanoylglycerol (12-methyl-tridecanoyl, iso-C14) + Diphosphate  (cytosol)
   Genes: SPCG_RS01425

85. isotetradecanoyl-CDPdiacylglycerolsn-glycerol-3-phosphate 3-phosphatidyltransferase, EC 2.7.8.5
   CDP-1,2-diisotetradecanoylglycerol (12-methyl-tridecanoyl, iso-C14) + Glycerol 3-phosphate => CMP + H+ + Phosphatidylglycerophosphate (12-methyltridecanoyl, iso-C14)  (cytosol)
   Genes: SPCG_RS11570

86. isotetradecanoyl-Phosphatidylglycerophosphate phosphohydrolase, EC 3.1.3.27
   H2O + Phosphatidylglycerophosphate (12-methyltridecanoyl, iso-C14) => Phosphatidylglycerol (12-methyltridecanoyl, iso-C14) + phosphate  (cytosol)
   Genes: SPCG_RS09915

87. isopentadecanoyl-glycerol-3-phosphate O-acyltransferase, EC 2.3.1.15
   Glycerol 3-phosphate + H+ + fa3coa,Iso-C15:0 CoA Isopentadecanoyl-CoA => 1-isopentadecanoyl-sn-glycerol 3-phosphate (13-methyl-tetradecanoyl, iso-C15) + CoA  (cytosol)
   Genes: SPCG_RS04125 and SPCG_RS00240

88. isopentadecanoyl-1-acylglycerol-3-phosphate O-acyltransferase, EC 2.3.1.51
   1-isopentadecanoyl-sn-glycerol 3-phosphate (13-methyl-tetradecanoyl, iso-C15) + fa3coa,Iso-C15:0 CoA Isopentadecanoyl-CoA => CoA + H+ + 1,2-diisopentadecanoyl-sn-glycerol 3-phosphate (13-methyl-tetradecanoyl, iso-C15)  (cytosol)
   Genes: SPCG_RS08265

89. isopentadecanoyl-phosphatidate cytidylyltransferase, EC 2.7.7.41
   CTP + H+ + 1,2-diisopentadecanoyl-sn-glycerol 3-phosphate (13-methyl-tetradecanoyl, iso-C15) => CDP-1,2-diisopentadecanoylglycerol (13-methyl-tetradecanoyl, iso-C15) + Diphosphate  (cytosol)
   Genes: SPCG_RS01425

90. isopentadecanoyl-CDPdiacylglycerolsn-glycerol-3-phosphate 3-phosphatidyltransferase, EC 2.7.8.5
   CDP-1,2-diisopentadecanoylglycerol (13-methyl-tetradecanoyl, iso-C15) + Glycerol 3-phosphate => CMP + H+ + Phosphatidylglycerophosphate (13-methyltetradecanoyl, iso-C15)  (cytosol)
   Genes: SPCG_RS11570

91. isopentadecanoyl-Phosphatidylglycerophosphate phosphohydrolase, EC 3.1.3.27
   H2O + Phosphatidylglycerophosphate (13-methyltetradecanoyl, iso-C15) => Phosphatidylglycerol (13-methyltetradecanoyl, iso-C15) + phosphate  (cytosol)
   Genes: SPCG_RS09915

92. isohexadecanoyl-glycerol-3-phosphate O-acyltransferase, EC 2.3.1.15
   Glycerol 3-phosphate + H+ + fa6coa,Iso-C16:0 CoA Isohexadecanoyl-CoA => 1-isohexadecanoyl-sn-glycerol 3-phosphate (14-methyl-pentadecanoyl, iso-C16) + CoA  (cytosol)
   Genes: SPCG_RS04125 and SPCG_RS00240

93. isohexadecanoyl-1-acylglycerol-3-phosphate O-acyltransferase, EC 2.3.1.51
   1-isohexadecanoyl-sn-glycerol 3-phosphate (14-methyl-pentadecanoyl, iso-C16) + fa6coa,Iso-C16:0 CoA Isohexadecanoyl-CoA => CoA + H+ + 1,2-diisohexadecanoyl-sn-glycerol 3-phosphate (14-methyl-pentadecanoyl, iso-C16)  (cytosol)
   Genes: SPCG_RS08265

94. isohexadecanoyl-phosphatidate cytidylyltransferase, EC 2.7.7.41
   CTP + H+ + 1,2-diisohexadecanoyl-sn-glycerol 3-phosphate (14-methyl-pentadecanoyl, iso-C16) => CDP-1,2-diisohexadecanoylglycerol (14-methyl-pentadecanoyl, iso-C16) + Diphosphate  (cytosol)
   Genes: SPCG_RS01425

95. isohexadecanoyl-CDPdiacylglycerolsn-glycerol-3-phosphate 3-phosphatidyltransferase, EC 2.7.8.5
   CDP-1,2-diisohexadecanoylglycerol (14-methyl-pentadecanoyl, iso-C16) + Glycerol 3-phosphate => CMP + H+ + Phosphatidylglycerophosphate (14-methylpentadecanoyl, iso-C16)  (cytosol)
   Genes: SPCG_RS11570

96. isohexadecanoyl-Phosphatidylglycerophosphate phosphohydrolase, EC 3.1.3.27
   H2O + Phosphatidylglycerophosphate (14-methylpentadecanoyl, iso-C16) => Phosphatidylglycerol (14-methylpentadecanoyl, iso-C16) + phosphate  (cytosol)
   Genes: SPCG_RS09915

97. isoheptadecanoyl-glycerol-3-phosphate O-acyltransferase, EC 2.3.1.15
   Glycerol 3-phosphate + fa11coa, Iso-C17:0 CoA Isoheptadecanoyl-CoA => 1-isoheptadecanoyl-sn-glycerol 3-phosphate (15-methyl-hexadecanoyl, iso-C17) + CoA  (cytosol)
   Genes: SPCG_RS00240 and SPCG_RS04125

98. isoheptadecanoyl-1-acylglycerol-3-phosphate O-acyltransferase, EC 2.3.1.51
   1-isoheptadecanoyl-sn-glycerol 3-phosphate (15-methyl-hexadecanoyl, iso-C17) + fa11coa, Iso-C17:0 CoA Isoheptadecanoyl-CoA => CoA + 1,2-diisoheptadecanoyl-sn-glycerol 3-phosphate (15-methyl-hexadecanoyl, iso-C17)  (cytosol)
   Genes: SPCG_RS08265

99. isoheptadecanoyl-phosphatidate cytidylyltransferase, EC 2.7.7.41
   CTP + H+ + 1,2-diisoheptadecanoyl-sn-glycerol 3-phosphate (15-methyl-hexadecanoyl, iso-C17) => CDP-1,2-diisoheptadecanoylglycerol (15-methyl-hexadecanoyl, iso-C17) + Diphosphate  (cytosol)
   Genes: SPCG_RS01425

100. isoheptadecanoyl-CDPdiacylglycerolsn-glycerol-3-phosphate 3-phosphatidyltransferase, EC 2.7.8.5
   CDP-1,2-diisoheptadecanoylglycerol (15-methyl-hexadecanoyl, iso-C17) + Glycerol 3-phosphate => CMP + H+ + Phosphatidylglycerophosphate (15-methyl-hexadecanoyl, iso-C17)  (cytosol)
   Genes: SPCG_RS11570

101. isoheptadecanoyl-Phosphatidylglycerophosphate phosphohydrolase, EC 3.1.3.27
   H2O + Phosphatidylglycerophosphate (15-methyl-hexadecanoyl, iso-C17) => Phosphatidylglycerol (15-methyl-hexadecanoyl, iso-C17) + phosphate  (cytosol)
   Genes: SPCG_RS09915

102. isoheptadecanoyl-CDPdiacylglycerol-serine O-phosphatidyltransferase, EC 2.7.8.8
   CDP-1,2-diisoheptadecanoylglycerol (15-methyl-hexadecanoyl, iso-C17) + L-serine => CMP + H+ + Phosphatidylserine (15-methyl-hexadecanoyl, iso-C17)  (cytosol)

103. isoheptadecanoyl-phosphatidylserine decarboxylase, EC 4.1.1.65
   H+ + Phosphatidylserine (15-methyl-hexadecanoyl, iso-C17) => CO2 + Phosphatidylethanolamine (15-methyl-hexadecanoyl, iso-C17)  (cytosol)

104. isoheptadecanoyl-phosphatidic acid phosphatase, EC 3.1.3.4
   H2O + 1,2-diisoheptadecanoyl-sn-glycerol 3-phosphate (15-methyl-hexadecanoyl, iso-C17) => 1,2-Diisoheptadecanoyl-sn-glycerol + phosphate  (cytosol)

105. isoheptadecanoyl-Diacylglycerol kinase, EC 2.7.1.107
   1,2-Diisoheptadecanoyl-sn-glycerol + ATP => ADP + H+ + 1,2-diisoheptadecanoyl-sn-glycerol 3-phosphate (15-methyl-hexadecanoyl, iso-C17)  (cytosol)
   Genes: SPCG_RS04910

106. glycerol-3-phosphate cytidylyltransferase, EC 2.7.7.39
   CTP + Glycerol 3-phosphate + H+ => CDPglycerol + Diphosphate  (cytosol)

107. Glycerol-3-Phosphate Dehydrogenase (NAD), EC 1.1.1.94
   Glycerol 3-phosphate + NAD+ <=> Dihydroxyacetone phosphate + H+ + NADH  (cytosol)
   Genes: SPCG_RS10900

108. glycerol-3-phosphate dehydrogenase (NADP), EC 1.1.1.94
   Glycerol 3-phosphate + NADP+ => Dihydroxyacetone phosphate + H+ + NADPH  (cytosol)
   Genes: SPCG_RS10900

109. glycerol 3 phosphate oxidase, EC 1.1.3.21
   Glycerol 3-phosphate + O2 => Dihydroxyacetone phosphate + Hydrogen peroxide  (cytosol)
   Genes: SPCG_RS11380

110. apolipoprotein N acyl transferase, EC 2.3.1.-
   Acetyl-CoA + H2O + 2,3,4,5-Tetrahydrodipicolinate <=> N Acetyl L 2 amino 6 oxopimelate + CoA  (cytosol)
   Genes: 516950.5.39.peg

111. diacylglycerol kinase (n-C12:0), EC 2.7.1.107
   1,2-Diacyl-sn-glycerol (didodecanoyl, n-C12:0) + ATP => ADP + H+ + 1,2-didodecanoyl-sn-glycerol 3-phosphate  (cytosol)
   Genes: SPCG_RS04910

112. diacylglycerol kinase (n-C14:0), EC 2.7.1.107
   1,2-Diacyl-sn-glycerol (ditetradecanoyl, n-C14:0) + ATP => ADP + H+ + 1,2-ditetradecanoyl-sn-glycerol 3-phosphate  (cytosol)
   Genes: SPCG_RS04910

113. diacylglycerol kinase (n-C14:1), EC 2.7.1.107
   1,2-Diacyl-sn-glycerol (ditetradec-7-enoyl, n-C14:1) + ATP => ADP + H+ + 1,2-ditetradec-7-enoyl-sn-glycerol 3-phosphate  (cytosol)
   Genes: SPCG_RS04910

114. diacylglycerol kinase (n-C16:0), EC 2.7.1.107
   1,2-Diacyl-sn-glycerol (dihexadecanoyl, n-C16:0) + ATP => ADP + H+ + 1,2-dihexadecanoyl-sn-glycerol 3-phosphate  (cytosol)
   Genes: SPCG_RS04910

115. diacylglycerol kinase (n-C16:1), EC 2.7.1.107
   1,2-Diacyl-sn-glycerol (dihexadec-9-enoyl, n-C16:1) + ATP => ADP + H+ + 1,2-dihexadec-9-enoyl-sn-glycerol 3-phosphate  (cytosol)
   Genes: SPCG_RS04910

116. diacylglycerol kinase (n-C18:1), EC 2.7.1.107
   1,2-Diacyl-sn-glycerol (dioctadec-11-enoyl, n-C18:1) + ATP => ADP + H+ + 1,2-dioctadec-11-enoyl-sn-glycerol 3-phosphate  (cytosol)
   Genes: SPCG_RS04910

117. Glycerophosphodiester Phosphodiesterase (Glycerophosphocholine), EC 3.1.4.2, 3.1.4.46
   sn-Glycero-3-phosphocholine + H2O => Choline + Glycerol 3-phosphate + H+  (cytosol)
   Genes: SPCG_RS05040

118. Glycerophosphodiester phosphodiesterase (Glycerophosphoethanolamine), EC 3.1.4.46
   sn-Glycero-3-phosphoethanolamine + H2O => Ethanolamine + Glycerol 3-phosphate + H+  (cytosol)
   Genes: SPCG_RS05040

119. Glycerophosphodiester phosphodiesterase (Glycerophosphoglycerol), EC 3.1.4.46
   Glycerophosphoglycerol + H2O => Glycerol 3-phosphate + Glycerol + H+  (cytosol)
   Genes: SPCG_RS05040

120. anteisopentadecanoyl-Diacylglycerol kinase, EC 2.7.1.107
   1,2-Dianteisopentadecanoyl-sn-glycerol + ATP => ADP + H+ + 1,2-dianteisopentadecanoyl-sn-glycerol 3-phosphate (12-methyl-tetradecanoyl, anteiso-C15)  (cytosol)
   Genes: SPCG_RS04910

121. isohexadecanoyl-Diacylglycerol kinase, EC 2.7.1.107
   1,2-Diisohexadecanoyl-sn-glycerol + ATP => ADP + H+ + 1,2-diisohexadecanoyl-sn-glycerol 3-phosphate (14-methyl-pentadecanoyl, iso-C16)  (cytosol)
   Genes: SPCG_RS04910

122. isopentadecanoyl-Diacylglycerol kinase, EC 2.7.1.107
   1,2-Diisopentadecanoyl-sn-glycerol + ATP => ADP + H+ + 1,2-diisopentadecanoyl-sn-glycerol 3-phosphate (13-methyl-tetradecanoyl, iso-C15)  (cytosol)
   Genes: SPCG_RS04910

123. isotetradecanoyl-Diacylglycerol kinase, EC 2.7.1.107
   1,2-Diisotetradecanoyl-sn-glycerol + ATP => ADP + H+ + 1,2-diisotetradecanoyl-sn-glycerol 3-phosphate (12-methyl-tridecanoyl, iso-C14)  (cytosol)
   Genes: SPCG_RS04910

Subsystem: Glycerophospholipid metabolism